Heavy Metal Tolerance in an organism or community that the file does not name
Subsystem of SRR9205626.asm1 (Gibbons-Lab/2021_microbiome_course_data), a genome-scale metabolic model of an organism or community that the file does not name. It holds 4 reactions and 3 genes.
The model file names no subsystems; reactions are grouped by the subsystem or pathway that their identifiers have in BiGG, VMH, KEGG or MetaCyc, so a group may be only a fragment of its pathway.

1. Cadmium  Cd2  transport out via proton antiport  cytosolexternal (CD2t5)
   Cadmium [cytosol] + H+ [periplasm] => Cadmium [extracellular space] + H+ [cytosol]
   Genes: k141_51_277 and k141_51_278 and k141_96_157

2. Cadmium  Cd2  transport out via proton antiport  periplasmexternal (CD2t6)
   Cadmium [periplasm] + H+ [periplasm] => Cadmium [extracellular space] + H+ [cytosol]
   Genes: k141_51_277 and k141_51_278 and k141_96_157

3. Zinc  Zn2  transport out via proton antiport  cytosolexternal (ZN2t5)
   H+ [periplasm] + Zinc [cytosol] => H+ [cytosol] + Zinc [extracellular space]
   Genes: k141_51_277 and k141_51_278 and k141_96_157

4. Zinc  Zn2  transport out via proton antiport  periplasmexternal (ZN2t6)
   H+ [periplasm] + Zinc [periplasm] => H+ [cytosol] + Zinc [extracellular space]
   Genes: k141_51_277 and k141_51_278 and k141_96_157